One subsystem of 31753 (SBRG/Pseudomonas_putida_GEMs), a genome-scale metabolic model of an organism or community that the file does not name: 10 reactions and 7 genes.
The model file names no subsystems; reactions are grouped by the subsystem or pathway that their identifiers have in BiGG, VMH, KEGG or MetaCyc, so a group may be only a fragment of its pathway.

1. TNT nitroreductase 4 Hydroxylamino 2 6 dinitrotoluene
   H+ + 2 NADPH + 2 4 6 Trinitrotoluene -> 4 Hydroxylamino 2 6 dinitrotoluene + H2O + 2 NADP+  (cytosol)
   Genes: PP_0920 or PP_1478

2. 2 4 6 dinitrotoluene meisenheimer dihydrideTNT derived hydroxylamines condensation
   4 Hydroxylamino 2 6 dinitrotoluene + 2 4 6 trinitrotoluene Meisenheimer dihydride complex -> N N bis 3 5 dinitrotolyl amine + H2O + Nitrite  (cytosol)
   Genes: PP_s0001

3. N N bis 3 5 dinitrotolyl amine extrusion pump
   N N bis 3 5 dinitrotolyl amine [cytosol] + H+ [compartment p] -> N N bis 3 5 dinitrotolyl amine [extracellular space] + H+ [cytosol]
   Genes: PP_3425 and PP_3426 and PP_3427

4. TNT nitroreductase 4 Hydroxylamino 2 6 dinitrotoluene
   H+ + 2 NADH + 2 4 6 Trinitrotoluene -> 4 Hydroxylamino 2 6 dinitrotoluene + H2O + 2 NAD+  (cytosol)
   Genes: nfnB [PP_2432]

5. TNT nitroreductase 2 Hydroxylamino 4 6 dinitrotoluene
   H+ + 2 NADPH + 2 4 6 Trinitrotoluene -> 2 Hydroxylamino 4 6 dinitrotoluene + H2O + 2 NADP+  (cytosol)
   Genes: PP_0920 or PP_1478

6. 2 4 6 dinitrotoluene meisenheimer dihydrideTNT derived hydroxylamines condensation
   2 Hydroxylamino 4 6 dinitrotoluene + 2 4 6 trinitrotoluene Meisenheimer dihydride complex -> N 2 methyl 3 5 dinitrophenyl 4 methyl 3 5 dinitroaniline + H2O + Nitrite  (cytosol)
   Genes: PP_s0001

7. N 2 methyl 3 5 dinitrophenyl 4 methyl 3 5 dinitroaniline extrusion pump
   N 2 methyl 3 5 dinitrophenyl 4 methyl 3 5 dinitroaniline [cytosol] + H+ [compartment p] -> N 2 methyl 3 5 dinitrophenyl 4 methyl 3 5 dinitroaniline [extracellular space] + H+ [cytosol]
   Genes: PP_3425 and PP_3426 and PP_3427

8. TNT nitroreductase Meisenheimer monohydride complex forming
   H+ + NADPH + 2 2 4 6 Trinitrotoluene -> NADP+ + 2 2 4 6 Trinitrotoluene Meisenheimer monohydride complex  (cytosol)
   Genes: PP_0920

9. TNT nitroreductase Meisenheimer dihydride complex forming
   H+ + NADPH + 2 2 4 6 Trinitrotoluene Meisenheimer monohydride complex -> NADP+ + 2 2 4 6 trinitrotoluene Meisenheimer dihydride complex  (cytosol)
   Genes: PP_0920

10. 2 4 6 trinitrotoluene extrusion pump
   H+ [compartment p] + 2 4 6 Trinitrotoluene [cytosol] -> H+ [cytosol] + 2 4 6 Trinitrotoluene [extracellular space]
   Genes: PP_3425 and PP_3426 and PP_3427

Genes: PP_3425, PP_3426, PP_3427, PP_s0001, PP_0920, PP_1478, nfnB

Subsystem: Xenobiotic tolerance